One subsystem of carveme_model (zimmmermann-kogadeeva-group/GEMsembler), a genome-scale metabolic model of an organism or community that the file does not name: 17 reactions and 15 genes.
The model file names no subsystems; reactions are grouped by the subsystem or pathway that their identifiers have in BiGG, VMH, KEGG or MetaCyc, so a group may be only a fragment of its pathway.

1. Acetylornithine deacetylase, EC 3.5.1.14, 3.5.1.16
   N2-Acetyl-L-ornithine + H2O → Acetate + L Ornithine  (cytosol)
   Genes: WP_011101027.1
   Rhea 15941, 15942; KEGG R00669; MetaNetX MNXR95377

2. N6 acetyl LL 2 6 diaminoheptanedioate amidohydrolase
   N6 Acetyl LL 2 6 diaminopimelate + H2O ⇌ LL-2,6-Diaminoheptanedioate + Acetate  (cytosol)
   MetaNetX MNXR95477

3. Ornithine carbamoyltransferase, EC 2.1.3.3
   Carbamoyl phosphate + L Ornithine ⇌ L-Citrulline + H+ + Phosphate  (cytosol)
   Genes: WP_011101046.1
   Rhea 19513, 19514; KEGG R01398; MetaNetX MNXR102137

4. Ornithine transacetylase, EC 2.3.1.35
   N2-Acetyl-L-ornithine + L-Glutamate ⇌ N-Acetyl-L-glutamate + L Ornithine  (cytosol)
   Genes: WP_011101044.1
   Rhea 15349, 15350; KEGG R02282; MetaNetX MNXR102221

5. Tetrahydrodipicolinate acetyltransferase, EC 2.3.1.-, 2.3.1.89
   Acetyl-CoA + H2O + 2,3,4,5-Tetrahydrodipicolinate ⇌ N Acetyl L 2 amino 6 oxopimelate + CoA  (cytosol)
   Genes: WP_003641534.1
   Rhea 13085, 13086; KEGG R04364; MetaNetX MNXR95864

6. Acetyl L L diaminopimelate aminotransferase
   N Acetyl L 2 amino 6 oxopimelate + L-Glutamate → N6 Acetyl LL 2 6 diaminopimelate + 2-Oxoglutarate  (cytosol)
   Genes: WP_011101880.1
   MetaNetX MNXR95903

7. Histidinol phosphate transaminase, EC 2.6.1.9
   L-Glutamate + 3-(Imidazol-4-yl)-2-oxopropyl phosphate ⇌ 2-Oxoglutarate + L-Histidinol phosphate  (cytosol)
   Genes: WP_011101825.1
   Rhea 23744, 23745; KEGG R03243; MetaNetX MNXR95852

8. 3 hydroxyisobutyryl CoA hydrolase, EC 3.1.2.4
   H2O + S 3 Hydroxyisobutyryl CoA C25H38N7O18P3S → 3-Hydroxy-2-methylpropanoate + CoA + 2 H+  (cytosol)
   MetaNetX MNXR137943

9. 3 hydroxyisobutyrate dehydrogenase
   3-Hydroxy-2-methylpropanoate + NAD+ → 2-Methyl-3-oxopropanoate + H+ + NADH  (cytosol)
   Genes: WP_060684075.1
   MetaNetX MNXR100632

10. Imidazole glycerol 3 phosphate synthase, EC 2.4.2.-, 4.1.3.-
   L-Glutamine + 5-[(5-phospho-1-deoxyribulos-1-ylamino)methylideneamino]-1-(5-phosphoribosyl)imidazole-4-carboxamide → 5-Amino-1-(5-Phospho-D-ribosyl)imidazole-4-carboxamide + D-erythro-1-(Imidazol-4-yl)glycerol 3-phosphate + L-Glutamate + H+  (cytosol)
   Genes: WP_003646590.1 or (WP_003646590.1 and WP_011101826.1)
   Rhea 24793, 24794; KEGG R04558; MetaNetX MNXR100811

11. L methionine R oxide reductase  trdrd
   L methionine R oxide + Reduced thioredoxin → H2O + L-Methionine + Oxidized thioredoxin  (cytosol)
   MetaNetX MNXR101485

12. L methionine S oxide reductase  H2O2
   Hydrogen peroxide + L-Methionine → H2O + L Methionine S oxide  (cytosol)
   Genes: WP_003640552.1
   MetaNetX MNXR101479

13. L methionine S oxide reductase  trdrd, EC 1.8.4.13, 1.8.4.14
   L Methionine S oxide + Reduced thioredoxin → H2O + L-Methionine + Oxidized thioredoxin  (cytosol)
   Genes: WP_003640552.1 or WP_003644417.1
   KEGG R02025; MetaNetX MNXR101484

14. Phosphoribosyl AMP cyclohydrolase, EC 3.5.4.19
   H2O + 1-(5-Phosphoribosyl)-AMP → 1-(5-Phosphoribosyl)-5-[(5-phosphoribosylamino)methylideneamino]imidazole-4-carboxamide  (cytosol)
   Genes: WP_003646591.1
   Rhea 20049, 20050; KEGG R04037; MetaNetX MNXR103154

15. O succinylhomoserine lyase  methanethiol, EC 4.2.99.9
   Methanethiol + O-Succinyl-L-homoserine → H+ + L-Methionine + Succinate  (cytosol)
   Genes: WP_011101860.1
   MetaNetX MNXR104383

16. Tryptophanase  L cysteine, EC 4.4.1.1, 4.4.1.28, 4.4.1.8
   L-Cysteine + H2O → Hydrogen sulfide + Ammonium + Pyruvate  (cytosol)
   Genes: WP_011100941.1
   Rhea 24931, 24932; KEGG R00782; MetaNetX MNXR96994

17. 2 keto 4 methylthiobutyrate transamination
   2-keto-4-methylthiobutyrate + L-Aspartate → L-Methionine + Oxaloacetate  (cytosol)
   Genes: WP_011100968.1
   MetaNetX MNXR105129

Genes: WP_011101027.1, WP_003641534.1, WP_011101880.1, WP_060684075.1, WP_011101825.1, WP_003646590.1, WP_011101826.1, WP_003640552.1, WP_003644417.1, WP_011101046.1, WP_011101044.1, WP_003646591.1, WP_011101860.1, WP_011100941.1, WP_011100968.1

Subsystem: Amino acids and related molecules